5-aminoimidazole ribonucleotide biosynthesis I in Opitutus sp. GAS368
Subsystem of Opitutus_sp_GAS368 (AuReMe/HoloInteract), a genome-scale metabolic model of Opitutus sp. GAS368. It holds 5 reactions and 6 genes.

1. phosphoribosylamine--glycine ligase (GLYRIBONUCSYN-RXN)
   5-phospho-β-D-ribosylamine + ATP + glycine => H+ + ADP + phosphate + N1-(5-phospho-β-D-ribosyl)glycinamide  (cytosol)
   Genes: (BLU29_RS11225) or (BLU29_RS02830)

2. phosphoribosylglycinamide formyltransferase (GART-RXN)
   an N10-formyltetrahydrofolate + N1-(5-phospho-β-D-ribosyl)glycinamide <=> a tetrahydrofolate + N2-formyl-N1-(5-phospho-β-D-ribosyl)glycinamide + H+  (cytosol)
   Genes: BLU29_RS12050

3. phosphoribosylformylglycinamidine synthase (FGAMSYN-RXN)
   N2-formyl-N1-(5-phospho-β-D-ribosyl)glycinamide + ATP + L-glutamine + H2O => H+ + L-glutamate + ADP + phosphate + 2-(formamido)-N1-(5-phospho-β-D-ribosyl)acetamidine  (cytosol)
   Genes: BLU29_RS01970

4. AIR synthase related protein (AIRS-RXN)
   ATP + 2-(formamido)-N1-(5-phospho-β-D-ribosyl)acetamidine => H+ + ADP + phosphate + 5-amino-1-(5-phospho-β-D-ribosyl)imidazole  (cytosol)
   Genes: BLU29_RS01960

5. amidophosphoribosyltransferase (PRPPAMIDOTRANS-RXN)
   5-phospho-β-D-ribosylamine + diphosphate + L-glutamate <=> 5-phospho-α-D-ribose 1-diphosphate + L-glutamine + H2O  (cytosol)
   Genes: BLU29_RS01965

Genes: BLU29_RS01960, BLU29_RS01970, BLU29_RS12050, BLU29_RS11225, BLU29_RS02830, BLU29_RS01965